Histidine metabolism in an organism or community that the file does not name
Subsystem of Generated by getModelFromHomology using iCre (pramotec/GSMN_chlamy), a genome-scale metabolic model of an organism or community that the file does not name. It holds 26 reactions and 18 genes.

1. 1-(5-phospho-D-ribosyl)-ATP:diphosphate phospho-alpha-D-ribosyl-transferase (ADPART)
   ATP + 5-Phospho-alpha-D-ribose 1-diphosphate => Diphosphate + 1-(5-Phosphoribosyl)-ATP  (cytosol)
   Genes: g10216.t1 or g10218.t1 or g10218.t1 or g10216.t1
   Note: Included by getModelFromHomology

2. phosphoribosyl-ATP diphosphatase, cytosol (PRADP)
   H2O + 1-(5-Phosphoribosyl)-ATP => H+ + Diphosphate + 1-(5-Phosphoribosyl)-AMP  (cytosol)
   Genes: g7607.t1
   Note: Included by getModelFromHomology

3. phosphoribosyl-AMP cyclohydrolase, cytosol (PRACH)
   H2O + 1-(5-Phosphoribosyl)-AMP => 1-(5-Phosphoribosyl)-5-[(5-phosphoribosylamino)methylideneamino]imidazole-4-carboxamide  (cytosol)
   Genes: g7607.t1
   Note: Included by getModelFromHomology

4. 1-(5-phosphoribosyl)-5-[(5-phosphoribosylamino)methylideneamino]imidazole-4-carboxamide isomerase, cytosol (PRICI)
   1-(5-Phosphoribosyl)-5-[(5-phosphoribosylamino)methylideneamino]imidazole-4-carboxamide => 5-[(5-phospho-1-deoxyribulos-1-ylamino)methylideneamino]-1-(5-phosphoribosyl)imidazole-4-carboxamide  (cytosol)
   Genes: g16842.t1 or g2292.t1
   Note: Included by getModelFromHomology

5. imizadole glycerol phosphate synthase, cytosol (IMGPS)
   L-Glutamine + 5-[(5-phospho-1-deoxyribulos-1-ylamino)methylideneamino]-1-(5-phosphoribosyl)imidazole-4-carboxamide => 5-Amino-1-(5-Phospho-D-ribosyl)imidazole-4-carboxamide + D-erythro-1-(Imidazol-4-yl)glycerol 3-phosphate + L-Glutamate + H+  (cytosol)
   Genes: g16842.t1
   Note: Included by getModelFromHomology

6. imidazoleglycerol-phosphate dehydratase, cytosol (IGPD)
   D-erythro-1-(Imidazol-4-yl)glycerol 3-phosphate => H2O + 3-(Imidazol-4-yl)-2-oxopropyl phosphate  (cytosol)
   Genes: g13011.t1
   Note: Included by getModelFromHomology

7. 5-Amino-2-oxopentanoate:2-oxoglutarate aminotransferase, cytosol (AOOA)
   2-Oxoglutarate + L-Histidinol phosphate <=> L-Glutamate + 3-(Imidazol-4-yl)-2-oxopropyl phosphate  (cytosol)
   Genes: g4420.t1 or g7444.t1
   Note: Included by getModelFromHomology

8. 5-Amino-2-oxopentanoate:2-oxoglutarate aminotransferase, chloroplast (AOOAh), EC 2.6.1.9
   2-Oxoglutarate + L-Histidinol phosphate <=> L-Glutamate + 3-(Imidazol-4-yl)-2-oxopropyl phosphate  (chloroplast)
   Genes: g4420.t1 or g7444.t1
   Note: Included by getModelFromHomology

9. histidinol-phosphatase, cytosol (HP), EC 3.1.3.15
   H2O + H+ + L-Histidinol phosphate => L-Histidinol + Phosphate  (cytosol)
   Note: additional rxns from iCre1355 model

10. histidinol dehydrogenase, cytosol (HDH), EC 1.1.1.23
   H2O + L-Histidinol + 2 Nicotinamide adenine dinucleotide => 4 H+ + L-Histidine + 2 Nicotinamide adenine dinucleotide - reduced  (cytosol)
   Genes: g4824.t1
   Note: Included by getModelFromHomology

11. histidine decarboxylase (HDC), EC 4.1.1.22, 4.1.1.28
   2 H+ + L-Histidine => CO2 + Histamine  (cytosol)
   Genes: g4652.t1
   Note: Included by getModelFromHomology

12. amine oxidase (AO), EC 1.4.3.22, 1.4.3.6
   H2O + Histamine + O2 => Hydrogen peroxide + H+ + Imidazole-4-acetaldehyde + Ammonium  (cytosol)
   Genes: g5445.t1 or g5445.t1 or g5445.t1
   Note: Included by getModelFromHomology

13. aldehyde dehydrogenase (NAD+), Imidazole-4-acetate forming (ALDH_im4ac)
   H2O + Imidazole-4-acetaldehyde + Nicotinamide adenine dinucleotide => 2 H+ + Imidazole-4-acetate + Nicotinamide adenine dinucleotide - reduced  (cytosol)
   Genes: g16173.t1 or g4452.t1 or g4909.t1
   Note: Included by getModelFromHomology

14. histidase (HISD)
   L-Histidine => Ammonium + Urocanate  (cytosol)
   Note: additional rxns from iCre1355 model

15. urocanase (URCN), EC 4.2.1.49
   H2O + Urocanate => 4-Imidazolone-5-propanoate + H+  (cytosol)
   Note: additional rxns from iCre1355 model

16. 4-oxoglutaramate generation (non-enzymatic) (OGMG)
   4-Imidazolone-5-propanoate + 3 H2O + H+ + 2 Nicotinamide adenine dinucleotide => 4-oxoglutaramate + Formate + 2 Nicotinamide adenine dinucleotide - reduced + Ammonium  (cytosol)
   Note: additional rxns from iCre1355 model

17. Hydrolysis (non-enzymatic) (HYNE)
   4-oxoglutaramate + H2O => 2-Oxoglutarate + Ammonium  (cytosol)
   Note: additional rxns from iCre1355 model

18. histidine---tRNA ligase (HISTL)
   ATP + L-Histidine + tRNA(His) => AMP + H+ + L-Histidyl-tRNA(His) + Diphosphate  (cytosol)
   Genes: g13592.t1 or g14805.t1
   Note: Included by getModelFromHomology

19. Histidine-tRNA aminoacylhydrolase (HISTAH)
   H2O + L-Histidyl-tRNA(His) => L-Histidine + tRNA(His)  (cytosol)
   Genes: g6021.t1 or g13736.t1
   Note: Included by getModelFromHomology

20. histidinol-phosphatase, chloroplast (HPh), EC 3.1.3.15
   H2O + L-Histidinol phosphate => L-Histidinol + Phosphate  (chloroplast)
   Note: additional rxns from iCre1355 model

21. histidinol dehydrogenase, chloroplast (HDHh), EC 1.1.1.23
   H2O + L-Histidinol + 2 Nicotinamide adenine dinucleotide => 3 H+ + L-Histidine + 2 Nicotinamide adenine dinucleotide - reduced  (chloroplast)
   Genes: g4824.t1
   Note: Included by getModelFromHomology

22. phosphoribosyl-ATP diphosphatase, chloroplast (PRADPh), EC 3.6.1.31
   H2O + 1-(5-Phosphoribosyl)-ATP => 4 H+ + Diphosphate + 1-(5-Phosphoribosyl)-AMP  (chloroplast)
   Genes: g7607.t1
   Note: Included by getModelFromHomology

23. phosphoribosyl-AMP cyclohydrolase, chloroplast (PRACHh), EC 3.5.4.19
   H2O + 1-(5-Phosphoribosyl)-AMP => 1-(5-Phosphoribosyl)-5-[(5-phosphoribosylamino)methylideneamino]imidazole-4-carboxamide  (chloroplast)
   Genes: g7607.t1
   Note: Included by getModelFromHomology

24. 1-(5-phosphoribosyl)-5-[(5-phosphoribosylamino)methylideneamino]imidazole-4-carboxamide isomerase, chloroplast (PRICIh), EC 5.3.1.16
   1-(5-Phosphoribosyl)-5-[(5-phosphoribosylamino)methylideneamino]imidazole-4-carboxamide => 5-[(5-phospho-1-deoxyribulos-1-ylamino)methylideneamino]-1-(5-phosphoribosyl)imidazole-4-carboxamide  (chloroplast)
   Genes: g16842.t1 or g2292.t1
   Note: Included by getModelFromHomology

25. imizadole glycerol phosphate synthase, chloroplast (IMGPSh), EC 2.4.2.-, 4.1.3.-, 4.3.2.
   L-Glutamine + 5-[(5-phospho-1-deoxyribulos-1-ylamino)methylideneamino]-1-(5-phosphoribosyl)imidazole-4-carboxamide => 5-Amino-1-(5-Phospho-D-ribosyl)imidazole-4-carboxamide + D-erythro-1-(Imidazol-4-yl)glycerol 3-phosphate + L-Glutamate + H+  (chloroplast)
   Genes: g16842.t1
   Note: Included by getModelFromHomology

26. imidazoleglycerol-phosphate dehydratase, chloroplast (IGPDh), EC 4.2.1.19
   D-erythro-1-(Imidazol-4-yl)glycerol 3-phosphate => H2O + 3-(Imidazol-4-yl)-2-oxopropyl phosphate  (chloroplast)
   Genes: g13011.t1
   Note: Included by getModelFromHomology

Genes: g10216.t1, g10218.t1, g16173.t1, g4452.t1, g4909.t1, g5445.t1, g4420.t1, g7444.t1, g4652.t1, g4824.t1, g6021.t1, g13736.t1, g13592.t1, g14805.t1, g13011.t1, g16842.t1, g7607.t1, g2292.t1